Mismatch repair - Allobosea sp. F3-2
KEGG pathway bof03430
Organism: Allobosea sp. F3-2 (Prokaryotes > Bacteria > Alphaproteobacteria > Allobosea)
Derived from the reference map by orthology, which does not show that the pathway is active here.
Class: Genetic Information Processing > Replication and repair

DNA mismatch repair (MMR) is a highly conserved biological pathway that plays a key role in maintaining genomic stability. MMR corrects DNA mismatches generated during DNA replication, thereby preventing mutations from becoming permanent in dividing cells. MMR also suppresses homologous recombination and was recently shown to play a role in DNA damage signaling. Defects in MMR are associated with genome-wide instability, predisposition to certain types of cancer including HNPCC, resistance to certain chemotherapeutic agents, and abnormalities in meiosis and sterility in mammalian systems. The Escherichia coli MMR pathway has been extensively studied and is well characterized. In E. coli, the mismatch-activated MutS-MutL-ATP complex licenses MutH to incise the nearest unmethylated GATC sequence. UvrD and an exonuclease generate a gap. This gap is filled by pol III and DNA ligase. The GATC sites are then methylated by Dam. Several human MMR proteins have been identified based on their homology to E. coli MMR proteins. These include human homologs of MutS and MutL. Although E. coli MutS and MutL proteins are homodimers, human MutS and MutL homologs are heterodimers. The role of hemimethylated dGATC sites as a signal for strand discrimination is not conserved from E. coli to human. Human MMR is presumed to be nick-directed in vivo, and is thought to discriminate daughter and template strands using a strand-specific nick.

## Genes
mutS (FQV39_18270): DNA mismatch repair protein MutS [K03555]
mutL (FQV39_12520): DNA mismatch repair endonuclease MutL [K03572]
FQV39_28255: AAA family ATPase [K03657; EC 5.6.2.4]
FQV39_04505: ATP-dependent helicase [K03657; EC 5.6.2.4]
FQV39_21225: ATP-dependent helicase [K03657; EC 5.6.2.4]
FQV39_12450: exodeoxyribonuclease VII large subunit [K03601; EC 3.1.11.6]
FQV39_11585: exodeoxyribonuclease VII small subunit [K03602; EC 3.1.11.6]
recJ (FQV39_08225): single-stranded-DNA-specific exonuclease RecJ [K07462; EC 3.1.-.-]
ssb (FQV39_03915): single-stranded DNA-binding protein [K03111]
dnaE (FQV39_02245): DNA polymerase III subunit alpha [K02337; EC 2.7.7.7]
FQV39_31465: hypothetical protein [K02337; EC 2.7.7.7]
dnaN (FQV39_28595): DNA polymerase III subunit beta [K02338; EC 2.7.7.7]
FQV39_18515: DNA polymerase III subunit beta [K02338; EC 2.7.7.7]
FQV39_19210: DNA polymerase III subunit gamma/tau [K02343; EC 2.7.7.7]
holA (FQV39_19755): DNA polymerase III subunit delta [K02340; EC 2.7.7.7]
FQV39_02995: DNA polymerase III subunit delta' [K02341; EC 2.7.7.7]
FQV39_30045: 3'-5' exonuclease [K02342; EC 2.7.7.7]
FQV39_07760: 3'-5' exonuclease [K02342; EC 2.7.7.7]
dnaQ (FQV39_19690): DNA polymerase III subunit epsilon [K02342; EC 2.7.7.7]
FQV39_02200: DNA polymerase III subunit chi [K02339; EC 2.7.7.7]
ligA (FQV39_28190): NAD-dependent DNA ligase LigA [K01972; EC 6.5.1.2]
